Starch and sucrose metabolism in Cronobacter sakazakii 701
Subsystem of AGORA2 Cronobacter sakazakii 701, a genome-scale metabolic model of Cronobacter sakazakii 701, version 2.01. It holds 18 reactions and 26 genes.

1. 1,4-beta-D-Glucan glucohydrolase (BGLA), EC 3.2.1.21
   cellobiose + H2O => 2 D-glucose  (cytosol)
   Genes: WP_004385939.1 or BN129_RS16765 or BN129_RS09490 or WP_007849602.1
   MetaNetX MNXR6106

2. beta-glucosidase (methyl-alpha-D-glucoside) (MADGBG), EC 3.2.1.21
   H2O + alpha-Methyl-D-glucoside <=> D-glucose + methanol  (cytosol)
   Genes: WP_007849602.1 or BN129_RS09490 or BN129_RS16765 or WP_004385939.1
   MetaNetX MNXR94312

3. beta-glucosidase (MBDGBG), EC 3.2.1.21
   H2O + beta-Methylglucoside <=> D-glucose + methanol  (cytosol)
   Genes: BN129_RS16765 or WP_004385939.1 or WP_007849602.1 or BN129_RS09490
   MetaNetX MNXR94313

4. Sucrose:sucrose 1F-beta-D-fructosyltransferase (S1FBFRCTSLT)
   2 Sucrose <=> 1F-beta-D-Fructosylsucrose + D-glucose  (cytosol)
   Genes: BN129_RS07575 or WP_007849028.1 or WP_044594811.1

5. beta-glucoside kinase, cellobiose kinase (CELLBK)
   ATP + cellobiose => 6-Phospho-beta-D-glucosyl-(1,4)-D-glucose + ADP + H+  (cytosol)
   Genes: BN129_RS08375 or WP_007849304.1
   MetaNetX MNXR26477

6. beta-fructofuranosidase (FFSD), EC 3.2.1.26
   H2O + Sucrose 6-phosphate => D-Fructose + D-Glucose 6-phosphate  (cytosol)
   MetaNetX MNXR82862

7. alpha,alpha-trehalose-phosphate synthase (UDP-forming) (TRE6PS), EC 2.4.1.15
   D-Glucose 6-phosphate + UDPglucose => H+ + alpha,alpha-Trehalose 6-phosphate + UDP  (cytosol)
   Genes: BN129_RS13055
   MetaNetX MNXR69996

8. trehalose-phosphatase (TRE6PP), EC 3.1.3.12
   H2O + alpha,alpha-Trehalose 6-phosphate => phosphate + Trehalose  (cytosol)
   Genes: BN129_RS13060
   MetaNetX MNXR5121

9. maltose trehalose isomerase (MTI), EC 5.4.99.16
   Trehalose <=> Maltose  (cytosol)
   Genes: BN129_RS06215
   MetaNetX MNXR3648

10. Alpha-Glucosidase (MALT), EC 3.2.1.20
   H2O + Maltose => 2 D-glucose  (cytosol)
   Genes: (WP_004388445.1 or WP_007853144.1 or BN129_RS06710 or BN129_RS05285) or BN129_RS04140
   KEGG R00028; MetaNetX MNXR101350

11. maltose O-acetyltransferase (MALTATr), EC 2.3.1.79
   Acetyl-CoA + Maltose <=> Acetyl-maltose + CoA  (cytosol)
   Genes: BN129_RS04675 or WP_004386910.1
   MetaNetX MNXR3392

12. Alpha, Alpha-Trehalase (TREH), EC 3.2.1.28
   H2O + Trehalose => 2 D-glucose  (cytosol)
   Genes: BN129_RS12335 or BN129_RS06540
   KEGG R06103; MetaNetX MNXR95163

13. glycogen phosphorylase (GLCP)
   Glycogen + phosphate => D-Glucose 1-phosphate  (cytosol)
   Genes: BN129_RS19230 or WP_004387396.1
   MetaNetX MNXR93939

14. 3 phospho D glyceroyl phosphate alpha D glucose 1 phosphate 6 phosphotransferase (G16BPS)
   3-Phospho-D-glyceroyl phosphate + D-Glucose 1-phosphate <=> 3-Phospho-D-glycerate + Alpha-D-Glucose 1,6-bisphosphate  (cytosol)
   Genes: BN129_RS20090
   MetaNetX MNXR33785

15. Maltodextrin phosphorylase (maltopentaose) (MLTP1), EC 2.4.1.1
   maltopentaose + phosphate <=> D-Glucose 1-phosphate + Maltotetraose  (cytosol)
   Genes: BN129_RS19230 or WP_004387396.1
   MetaNetX MNXR83380

16. Maltodextrin phosphorylase (maltohexaose) (MLTP2), EC 2.4.1.1
   Maltohexaose + phosphate <=> D-Glucose 1-phosphate + maltopentaose  (cytosol)
   Genes: BN129_RS19230 or WP_004387396.1
   MetaNetX MNXR39735

17. Maltodextrin phosphorylase (maltoheptaose) (MLTP3), EC 2.4.1.1
   maltoheptaose + phosphate <=> D-Glucose 1-phosphate + Maltohexaose  (cytosol)
   Genes: WP_004387396.1 or BN129_RS19230
   MetaNetX MNXR39736

18. maltose-6-phosphate hydrolase (MALT6PH), EC 3.2.1.122
   H2O + Maltose 6-phosphate => D-Glucose 6-phosphate + D-glucose  (cytosol)
   Genes: BN129_RS15985 or BN129_RS21425
   MetaNetX MNXR93691

Genes: WP_004385939.1, BN129_RS16765, BN129_RS09490, WP_007849602.1, BN129_RS08375, WP_007849304.1, BN129_RS20090, BN129_RS19230, WP_004387396.1, WP_004388445.1, WP_007853144.1, BN129_RS06710, BN129_RS05285, BN129_RS04140, BN129_RS15985, BN129_RS21425, BN129_RS04675, WP_004386910.1, BN129_RS06215, BN129_RS07575, WP_007849028.1, WP_044594811.1, BN129_RS13060, BN129_RS13055, BN129_RS12335, BN129_RS06540